Fatty acid elongation in Methanocaldococcus infernus (strain DSM 11812 / JCM 15783 / ME)
Subsystem of Path2Models BMID000000141949, a genome-scale metabolic model of Methanocaldococcus infernus (strain DSM 11812 / JCM 15783 / ME). It holds 1 reaction and 1 gene.
The model assigns no subsystems; reactions are grouped by the KEGG pathway of their KEGG reaction, so a group may be only a fragment of its pathway. Arrows are two-way because the pipeline did not curate directions.

1. butanoyl-CoA:acetyl-CoA C-butanoyltransferase (MNXR343_i), EC 2.3.1.155, 2.3.1.16, 2.3.1.9
   CoA + 3-oxohexanoyl-CoA <=> acetyl-CoA(4-) + butanoyl-CoA  (intracellular)
   Genes: METIN_RS00285